Gut microbiome atlas model msp_1628: Pentose and glucuronate interconversions
Organism: Lachnoclostridium sp. An118 (metagenomic species pangenome msp_1628)
14 reactions.
The model file names no subsystems; reactions are grouped by the subsystem or pathway that their identifiers have in BiGG, VMH, KEGG or MetaCyc, so a group may be only a fragment of its pathway.

1. D-xylose:NADP+ 1-oxidoreductase, EC 1.1.1.179
   NADP + Xylose <=> NADPH + H+ + D-Xylonolactone  (cytosol)

2. ATP:D-ribulose 5-phosphotransferase, EC 2.7.1.16, 2.7.1.47
   ATP + D-Ribulose => ADP + D-Ribulose5-phosphate  (cytosol)

3. D-Altronate hydro-lyase, EC 4.2.1.7
   D-Altronate => H2O + 2-keto-3-deoxygluconate  (cytosol)

4. ATP:D-xylulose 5-phosphotransferase, EC 2.7.1.17
   ATP + D-Lyxulose => ADP + D-Xylulose5-phosphate  (cytosol)

5. L-ribulose-5-phosphate 4-epimerase, EC 5.1.3.4
   L-ribulose-5-phosphate <=> D-Xylulose5-phosphate  (cytosol)

6. L-Arabinose ketol-isomerase, EC 5.3.1.4
   L-Arabinose <=> L-Ribulose  (cytosol)

7. ATP:L-ribulose 5-phosphotransferase, EC 2.7.1.16
   ATP + L-Ribulose => ADP + L-ribulose-5-phosphate  (cytosol)

8. ATP:L-xylulose 5-phosphotransferase, EC 2.7.1.53
   ATP + L-Lyxulose => ADP + L-Xylulose 5-phosphate  (cytosol)

9. ATP:L-rhamnulose 1-phosphotransferase, EC 2.7.1.5
   ATP + L-Lyxulose <=> ADP + L-Xylulose 1-phosphate  (cytosol)

10. D-Galacturonate ketol-isomerase, EC 5.3.1.12
   D-Galacturonate <=> D-Tagaturonate  (cytosol)

11. D-Altronate:NAD+ 3-oxidoreductase, EC 1.1.1.58
   NAD + D-Altronate <=> NADH + H+ + D-Tagaturonate  (cytosol)

12. ATP:3-dehydro-L-gulonate 6-phosphotransferase, EC 2.7.1.53
   ATP + 3-Dehydro-L-gulonate => ADP + 3-keto-L-gulonate-6-phosphate  (cytosol)

13. beta-D-Glucuronoside glucuronosohydrolase, EC 3.2.1.31
   H2O + Glucuronide => Alcohol + Glucuronate  (cytosol)

14. D-Glucuronate ketol-isomerase, EC 5.3.1.12
   Glucuronate <=> D-Fructuronate  (cytosol)